A KEGG organism pathway
Organism: Streptomyces rimosus (Prokaryotes > Bacteria > Actinomycetota > Streptomyces)
Projected from a reference pathway through KEGG orthologs, so not all of it need apply to this organism.
Only part of this genome's gene assignments is listed here. (part 1 of 3)

[Reaction sequence 1 (genes listed for only part of it)]
Step 1: Malonyl-CoA <=> 3,5,7,9,11,13,15-Heptaoxo-hexadecanoyl-[acp]. 8 Malonyl-CoA + Acyl-carrier protein <=> 3,5,7,9,11,13,15-Heptaoxo-hexadecanoyl-[acp] + 8 CO2 + 8 CoA (R09258, EC 2.3.1.-). Catalysed by minimal PKS ketosynthase (KS/KS alpha): CP984_02375; minimal PKS chain-length factor (CLF/KS beta): CP984_02380; minimal PKS acyl carrier protein: CP984_02385.
Step 2: 3,5,7,9,11,13,15-Heptaoxo-hexadecanoyl-[acp] <=> 7,9,12-Octaketide intermediate 1 (R09259). Catalysed by minimal PKS ketosynthase (KS/KS alpha): CP984_02375; minimal PKS chain-length factor (CLF/KS beta): CP984_02380; minimal PKS acyl carrier protein: CP984_02385.
Step 3: 7,9,12-Octaketide intermediate 1 <=> 7,9,12-Octaketide intermediate 2. 7,9,12-Octaketide intermediate 1 + NADPH + H+ <=> 7,9,12-Octaketide intermediate 2 + NADP+ (R09262, EC 1.1.1.-). Catalysed by ketoreductase: CP984_02415.
Step 4: 7,9,12-Octaketide intermediate 2 <=> 7,9,12-Octaketide intermediate 3. Reaction R09265.
Step 5: 7,9,12-Octaketide intermediate 3 <=> Octaketide bicyclic intermediate. 7,9,12-Octaketide intermediate 3 <=> Octaketide bicyclic intermediate + H2O (R09305, EC 4.-.-.-). Catalysed by cyclase: CP984_07355.
Step 6: From the substrate of step 1: Malonamoyl-[acyl-carrier protein] + Malonyl-CoA <=> 18-Carbamoyl-3,5,7,9,11,13,15,17-octaoxooctadecanoyl-[acp]. Malonamoyl-[acyl-carrier protein] + 8 Malonyl-CoA <=> 18-Carbamoyl-3,5,7,9,11,13,15,17-octaoxooctadecanoyl-[acp] + 8 CO2 + 8 CoA (R11516, EC 2.3.1.260). Catalysed by minimal PKS ketosynthase (KS/KS alpha): CP984_02375; minimal PKS chain-length factor (CLF/KS beta): CP984_02380; minimal PKS acyl carrier protein: CP984_02385.
Step 7: 18-Carbamoyl-3,5,7,9,11,13,15,17-octaoxooctadecanoyl-[acp] <=> C-9 Reduced nonaketamide. 18-Carbamoyl-3,5,7,9,11,13,15,17-octaoxooctadecanoyl-[acp] + NADPH + H+ <=> C-9 Reduced nonaketamide + NADP+ (R06642, EC 1.1.1.-). Catalysed by ketoreductase: CP984_02415.
Step 8: C-9 Reduced nonaketamide <=> Nonaketamide monocyclic intermediate. C-9 Reduced nonaketamide <=> Nonaketamide monocyclic intermediate + 2 H2O (R09187, EC 4.2.1.-). Catalysed by bifunctional cyclase/aromatase: CP984_02420.
Step 9: Nonaketamide monocyclic intermediate <=> Nonaketamide tricyclic intermediate (R09188). Catalysed by cyclase: CP984_02435.
Step 10: From the substrate of step 6: Malonyl-CoA <=> 3,5,7,9,11,13,15,17,19-Nonaoxo-eicosanoyl-[acp]. 10 Malonyl-CoA + Acyl-carrier protein <=> 3,5,7,9,11,13,15,17,19-Nonaoxo-eicosanoyl-[acp] + 10 CO2 + 10 CoA (R06643, EC 2.3.1.235, 2.3.1.-). Catalysed by minimal PKS ketosynthase (KS/KS alpha): CP984_02375; minimal PKS chain-length factor (CLF/KS beta): CP984_02380; minimal PKS acyl carrier protein: CP984_02385.
Step 11: 3,5,7,9,11,13,15,17,19-Nonaoxo-eicosanoyl-[acp] => 7,9,12-Decaketide intermediate 1. Reaction R09260.
Step 12: 7,9,12-Decaketide intermediate 1 <=> 7,9,12-Decaketide intermediate 2. 7,9,12-Decaketide intermediate 1 + NADPH + H+ <=> 7,9,12-Decaketide intermediate 2 + NADP+ (R09263, EC 1.1.1.-). Catalysed by ketoreductase: CP984_02415.
Step 13: 7,9,12-Decaketide intermediate 2 <=> 7,9,12-Decaketide intermediate 3. Reaction R09266.
Step 14: 7,9,12-Decaketide intermediate 3 <=> Deoxynogalonate (R09325). Catalysed by cyclase: CP984_02435.
Step 15: From the product of step 10: 3,5,7,9,11,13,15,17,19-Nonaoxo-eicosanoyl-[acp] <=> 7,12-Decaketide intermediate 1. Reaction R09268.
Step 16: 7,12-Decaketide intermediate 1 <=> Decaketide tricyclic intermediate (R09350). Catalysed by cyclase: CP984_02435.
Step 17: From the product of step 10: 3,5,7,9,11,13,15,17,19-Nonaoxo-eicosanoyl-[acp] <=> 9,14-Decaketide intermediate 1. Reaction R09269.

[Reaction sequence 2]
Step 1: Pyruvate <=> (S)-2-Acetolactate. (S)-2-Acetolactate + CO2 <=> 2 Pyruvate (R00226, EC 2.2.1.6). Catalysed by acetolactate synthase I/II/III large subunit: CP984_04495, CP984_11560; acetolactate synthase I/III small subunit: ilvN (CP984_11555).
Step 2: (S)-2-Acetolactate <=> 3-Hydroxy-3-methyl-2-oxobutanoic acid (R05071, EC 1.1.1.86). Catalysed by ketol-acid reductoisomerase: ilvC (CP984_11550).
Step 3: 3-Hydroxy-3-methyl-2-oxobutanoic acid <=> (R)-2,3-Dihydroxy-3-methylbutanoate. (R)-2,3-Dihydroxy-3-methylbutanoate + NADP+ <=> 3-Hydroxy-3-methyl-2-oxobutanoic acid + NADPH + H+ (R04440, EC 1.1.1.86). Catalysed by ketol-acid reductoisomerase: ilvC.
Alternative to steps 2-3: (S)-2-Acetolactate => (R)-2,3-Dihydroxy-3-methylbutanoate. (R)-2,3-Dihydroxy-3-methylbutanoate + NADP+ <=> (S)-2-Acetolactate + NADPH + H+ (R04439, EC 1.1.1.86). Catalysed by ketol-acid reductoisomerase: ilvC.
Step 4: (R)-2,3-Dihydroxy-3-methylbutanoate <=> 3-Methyl-2-oxobutanoic acid. (R)-2,3-Dihydroxy-3-methylbutanoate <=> 3-Methyl-2-oxobutanoic acid + H2O (R04441, EC 4.2.1.9). Catalysed by dihydroxy-acid dehydratase: CP984_16935.
Step 5: 3-Methyl-2-oxobutanoic acid <=> L-Valine. L-Valine + 2-Oxoglutarate <=> 3-Methyl-2-oxobutanoic acid + L-Glutamate (R01214, EC 2.6.1.42). Catalysed by branched-chain amino acid aminotransferase: CP984_11500, CP984_33935.
Step 6: New starting compound: 2-Oxobutanoate <=> (S)-2-Aceto-2-hydroxybutanoate. Pyruvate + 2-Oxobutanoate <=> (S)-2-Aceto-2-hydroxybutanoate + CO2 (R08648, EC 2.2.1.6). Catalysed by acetolactate synthase I/II/III large subunit: CP984_04495, CP984_11560; acetolactate synthase I/III small subunit: ilvN.
Step 7: (S)-2-Aceto-2-hydroxybutanoate <=> (R)-3-Hydroxy-3-methyl-2-oxopentanoate (R05069, EC 1.1.1.86). Catalysed by ketol-acid reductoisomerase: ilvC.
Step 8: (R)-3-Hydroxy-3-methyl-2-oxopentanoate <=> (R)-2,3-Dihydroxy-3-methylpentanoate. (R)-2,3-Dihydroxy-3-methylpentanoate + NADP+ <=> (R)-3-Hydroxy-3-methyl-2-oxopentanoate + NADPH + H+ (R05068, EC 1.1.1.86). Catalysed by ketol-acid reductoisomerase: ilvC.
Step 9: (R)-2,3-Dihydroxy-3-methylpentanoate <=> (S)-3-Methyl-2-oxopentanoic acid. (R)-2,3-Dihydroxy-3-methylpentanoate <=> (S)-3-Methyl-2-oxopentanoic acid + H2O (R05070, EC 4.2.1.9). Catalysed by dihydroxy-acid dehydratase: CP984_16935.
Step 10: (S)-3-Methyl-2-oxopentanoic acid <=> L-Isoleucine. L-Isoleucine + 2-Oxoglutarate <=> (S)-3-Methyl-2-oxopentanoic acid + L-Glutamate (R02199, EC 2.6.1.42). Catalysed by branched-chain amino acid aminotransferase: CP984_11500, CP984_33935.

[Reaction sequence 3]
Step 1: 5-Phospho-alpha-D-ribose 1-diphosphate <=> 1-(5-Phospho-D-ribosyl)-ATP. 1-(5-Phospho-D-ribosyl)-ATP + Diphosphate <=> ATP + 5-Phospho-alpha-D-ribose 1-diphosphate (R01071, EC 2.4.2.17). Catalysed by ATP phosphoribosyltransferase: CP984_34490.
Step 2: 1-(5-Phospho-D-ribosyl)-ATP <=> Phosphoribosyl-AMP. 1-(5-Phospho-D-ribosyl)-ATP + H2O <=> Phosphoribosyl-AMP + Diphosphate (R04035, EC 3.6.1.31). Catalysed by phosphoribosyl-ATP pyrophosphohydrolase: CP984_34485.
Step 3: Phosphoribosyl-AMP <=> 5-(5-Phospho-D-ribosylaminoformimino)-1-(5-phosphoribosyl)-imidazole-4-carboxamide. Phosphoribosyl-AMP + H2O <=> 5-(5-Phospho-D-ribosylaminoformimino)-1-(5-phosphoribosyl)-imidazole-4-carboxamide (R04037, EC 3.5.4.19). Catalysed by phosphoribosyl-AMP cyclohydrolase: hisI (CP984_30725).
Step 4: 5-(5-Phospho-D-ribosylaminoformimino)-1-(5-phosphoribosyl)-imidazole-4-carboxamide <=> N-(5'-Phospho-D-1'-ribulosylformimino)-5-amino-1-(5''-phospho-D-ribosyl)-4-imidazolecarboxamide (R04640, EC 5.3.1.16). Catalysed by phosphoribosyl isomerase A: priA (CP984_30655).
Step 5: N-(5'-Phospho-D-1'-ribulosylformimino)-5-amino-1-(5''-phospho-D-ribosyl)-4-imidazolecarboxamide <=> D-erythro-1-(Imidazol-4-yl)glycerol 3-phosphate. N-(5'-Phospho-D-1'-ribulosylformimino)-5-amino-1-(5''-phospho-D-ribosyl)-4-imidazolecarboxamide + L-Glutamine <=> D-erythro-1-(Imidazol-4-yl)glycerol 3-phosphate + 1-(5'-Phosphoribosyl)-5-amino-4-imidazolecarboxamide + L-Glutamate (R04558, EC 4.3.2.10). Catalysed by imidazole glycerol-phosphate synthase subunit HisF: hisF (CP984_30665); imidazole glycerol-phosphate synthase subunit HisH: hisH (CP984_30650).
Step 6: D-erythro-1-(Imidazol-4-yl)glycerol 3-phosphate <=> 3-(Imidazol-4-yl)-2-oxopropyl phosphate. D-erythro-1-(Imidazol-4-yl)glycerol 3-phosphate <=> 3-(Imidazol-4-yl)-2-oxopropyl phosphate + H2O (R03457, EC 4.2.1.19). Catalysed by imidazoleglycerol-phosphate dehydratase: hisB (CP984_30645).
Step 7: 3-(Imidazol-4-yl)-2-oxopropyl phosphate <=> L-Histidinol phosphate. L-Histidinol phosphate + 2-Oxoglutarate <=> 3-(Imidazol-4-yl)-2-oxopropyl phosphate + L-Glutamate (R03243, EC 2.6.1.9). Catalysed by histidinol-phosphate aminotransferase: hisC (CP984_19295), CP984_30640, CP984_31665.
Step 8: L-Histidinol phosphate <=> L-Histidinol. L-Histidinol phosphate + H2O <=> L-Histidinol + Orthophosphate (R03013, EC 3.1.3.15). Catalysed by histidinol-phosphatase: hisN (CP984_13365).
Step 9: L-Histidinol <=> L-Histidinal. L-Histidinol + NAD+ <=> L-Histidinal + NADH + H+ (R03012, EC 1.1.1.23). Catalysed by histidinol dehydrogenase: hisD (CP984_30635).
Step 10: L-Histidinal <=> L-Histidine. L-Histidinal + H2O + NAD+ <=> L-Histidine + NADH + H+ (R01163, EC 1.1.1.23). Catalysed by histidinol dehydrogenase: hisD.

[Reaction sequence 4]
Step 1: D-Glyceraldehyde 3-phosphate + Pyruvate <=> 1-Deoxy-D-xylulose 5-phosphate. Pyruvate + D-Glyceraldehyde 3-phosphate <=> 1-Deoxy-D-xylulose 5-phosphate + CO2 (R05636, EC 2.2.1.7). Catalysed by 1-deoxy-D-xylulose-5-phosphate synthase: dxs (CP984_05690), dxs (CP984_08715).
Step 2: 1-Deoxy-D-xylulose 5-phosphate <=> 2-C-Methyl-D-erythritol 4-phosphate. 2-C-Methyl-D-erythritol 4-phosphate + NADP+ <=> 1-Deoxy-D-xylulose 5-phosphate + NADPH + H+ (R05688, EC 1.1.1.267). Catalysed by 1-deoxy-D-xylulose-5-phosphate reductoisomerase: CP984_10690.
Step 3: 2-C-Methyl-D-erythritol 4-phosphate <=> 4-(Cytidine 5'-diphospho)-2-C-methyl-D-erythritol. 2-C-Methyl-D-erythritol 4-phosphate + CTP <=> 4-(Cytidine 5'-diphospho)-2-C-methyl-D-erythritol + Diphosphate (R05633, EC 2.7.7.60). Catalysed by 2-C-methyl-D-erythritol 4-phosphate cytidylyltransferase: CP984_16290.
Step 4: 4-(Cytidine 5'-diphospho)-2-C-methyl-D-erythritol <=> 2-Phospho-4-(cytidine 5'-diphospho)-2-C-methyl-D-erythritol. 4-(Cytidine 5'-diphospho)-2-C-methyl-D-erythritol + ATP <=> 2-Phospho-4-(cytidine 5'-diphospho)-2-C-methyl-D-erythritol + ADP (R05634, EC 2.7.1.148). Catalysed by 4-diphosphocytidyl-2-C-methyl-D-erythritol kinase: CP984_24260.
Step 5: 2-Phospho-4-(cytidine 5'-diphospho)-2-C-methyl-D-erythritol <=> 2-C-Methyl-D-erythritol 2,4-cyclodiphosphate. 2-Phospho-4-(cytidine 5'-diphospho)-2-C-methyl-D-erythritol <=> 2-C-Methyl-D-erythritol 2,4-cyclodiphosphate + CMP (R05637, EC 4.6.1.12). Catalysed by 2-C-methyl-D-erythritol 2,4-cyclodiphosphate synthase: CP984_16285.
Step 6: 2-C-Methyl-D-erythritol 2,4-cyclodiphosphate <=> 1-Hydroxy-2-methyl-2-butenyl 4-diphosphate. 2-C-Methyl-D-erythritol 2,4-cyclodiphosphate + 2 Reduced ferredoxin <=> 1-Hydroxy-2-methyl-2-butenyl 4-diphosphate + H2O + 2 Oxidized ferredoxin (R08689, EC 1.17.7.1). Catalysed by (E)-4-hydroxy-3-methylbut-2-enyl-diphosphate synthase: CP984_05695, CP984_10680. Alternatively: 1-Hydroxy-2-methyl-2-butenyl 4-diphosphate + H2O + Oxidized flavodoxin <=> 2-C-Methyl-D-erythritol 2,4-cyclodiphosphate + Reduced flavodoxin (R10859, EC 1.17.7.3). Catalysed by (E)-4-hydroxy-3-methylbut-2-enyl-diphosphate synthase: CP984_05695, CP984_10680.
Step 7: 1-Hydroxy-2-methyl-2-butenyl 4-diphosphate <=> Isopentenyl diphosphate. 1-Hydroxy-2-methyl-2-butenyl 4-diphosphate + 2 Reduced ferredoxin + 2 H+ <=> Isopentenyl diphosphate + 2 Oxidized ferredoxin + H2O (R05884, EC 1.17.7.4). Catalysed by 4-hydroxy-3-methylbut-2-en-1-yl diphosphate reductase: ispH (CP984_01980), CP984_14055.
Step 8: Isopentenyl diphosphate <=> Dimethylallyl diphosphate (R01123, EC 5.3.3.2). Catalysed by isopentenyl-diphosphate Delta-isomerase: CP984_05780.

[Reaction sequence 5]
Step 1: Pretetramid <=> 6-Methylpretetramide. S-Adenosyl-L-methionine + Pretetramid <=> S-Adenosyl-L-homocysteine + 6-Methylpretetramide (R09189, EC 2.1.1.-). Catalysed by C-methyltransferase: CP984_02400.
Step 2: 6-Methylpretetramide <=> 4-Hydroxy-6-methylpretetramide. 6-Methylpretetramide + NADPH + Oxygen + H+ <=> 4-Hydroxy-6-methylpretetramide + NADP+ + H2O (R05463, EC 1.14.13.232). Catalysed by 6-methylpretetramide 4-monooxygenase: CP984_02395.
Step 3: 4-Hydroxy-6-methylpretetramide <=> 4-Keto-anhydrotetracycline. 4-Hydroxy-6-methylpretetramide + NADPH + Oxygen + H+ <=> 4-Keto-anhydrotetracycline + NADP+ + H2O (R05462, EC 1.14.13.233). Catalysed by 6-methylpretetramide 4-monooxygenase / 4-hydroxy-6-methylpretetramide 12a-monooxygenase: CP984_02425.
Alternative to steps 2-3: 6-Methylpretetramide => 4-Keto-anhydrotetracycline. 6-Methylpretetramide + 2 NADPH + 2 H+ + 2 Oxygen <=> 4-Keto-anhydrotetracycline + 2 NADP+ + 2 H2O (R09190, EC 1.14.13.232, 1.14.13.233). Catalysed by 6-methylpretetramide 4-monooxygenase / 4-hydroxy-6-methylpretetramide 12a-monooxygenase: CP984_02425.
Step 4: 4-Keto-anhydrotetracycline <=> 4-Amino-anhydrotetracycline (R09197). Catalysed by aminotransferase: dapC (CP984_02450).
Step 5: 4-Amino-anhydrotetracycline <=> Anhydrotetracycline. 4-Amino-anhydrotetracycline + 2 S-Adenosyl-L-methionine <=> Anhydrotetracycline + 2 S-Adenosyl-L-homocysteine (R09191, EC 2.1.1.335). Catalysed by 4-amino-anhydrotetracycline N4-methyltransferase: CP984_02465.
Step 6: Anhydrotetracycline <=> 5a,11a-Dehydrotetracycline. Anhydrotetracycline + Oxygen + NADPH + H+ <=> 5a,11a-Dehydrotetracycline + NADP+ + H2O (R04060, EC 1.14.13.38). Catalysed by anhydrotetracycline 6-monooxygenase / 5a,11a-dehydrotetracycline 5-monooxygenase: CP984_02460.
Step 7: 5a,11a-Dehydrotetracycline <=> Tetracycline. Tetracycline + Coenzyme F420 <=> 5a,11a-Dehydrotetracycline + Reduced coenzyme F420 (R05459, EC 1.3.98.4). Catalysed by 5a,11a-dehydrotetracycline reductase: CP984_02455.
Step 8: From the product of step 6: 5a,11a-Dehydrotetracycline <=> 5a,11a-Dehydrooxytetracycline. 5a,11a-Dehydrotetracycline + NADPH + H+ + Oxygen <=> 5a,11a-Dehydrooxytetracycline + NADP+ + H2O (R09198, EC 1.14.13.234). Catalysed by anhydrotetracycline 6-monooxygenase / 5a,11a-dehydrotetracycline 5-monooxygenase: CP984_02460.
Step 9: 5a,11a-Dehydrooxytetracycline <=> Oxytetracycline. Oxytetracycline + Coenzyme F420 <=> 5a,11a-Dehydrooxytetracycline + Reduced coenzyme F420 (R09192, EC 1.3.98.4). Catalysed by 5a,11a-dehydrotetracycline reductase: CP984_02455.

[Reaction sequence 6]
Step 1: L-Glutamyl-tRNA(Glu) <=> (S)-4-Amino-5-oxopentanoate. L-Glutamyl-tRNA(Glu) + NADPH + H+ <=> (S)-4-Amino-5-oxopentanoate + tRNA(Glu) + NADP+ (R04109, EC 1.2.1.70). Catalysed by glutamyl-tRNA reductase: CP984_21375.
Step 2: (S)-4-Amino-5-oxopentanoate <=> 5-Aminolevulinate. 5-Aminolevulinate <=> (S)-4-Amino-5-oxopentanoate (R02272, EC 5.4.3.8). Catalysed by glutamate-1-semialdehyde 2,1-aminomutase: hemL (CP984_21590).
Step 3: 5-Aminolevulinate <=> Porphobilinogen. 2 5-Aminolevulinate <=> Porphobilinogen + 2 H2O (R00036, EC 4.2.1.24). Catalysed by porphobilinogen synthase: hemB (CP984_21390).
Step 4: Porphobilinogen <=> Hydroxymethylbilane. 4 Porphobilinogen + H2O <=> Hydroxymethylbilane + 4 Ammonia (R00084, EC 2.5.1.61). Catalysed by hydroxymethylbilane synthase: hemC (CP984_00850), CP984_10325, CP984_21380.
Step 5: Hydroxymethylbilane <=> Uroporphyrinogen III. Hydroxymethylbilane <=> Uroporphyrinogen III + H2O (R03165, EC 4.2.1.75). Catalysed by uroporphyrinogen-III synthase: CP984_25335; uroporphyrinogen III methyltransferase / synthase: CP984_21385.
Step 6: Uroporphyrinogen III <=> Precorrin 2. 2 S-Adenosyl-L-methionine + Uroporphyrinogen III <=> 2 S-Adenosyl-L-homocysteine + Precorrin 2 (R03194, EC 2.1.1.107). Catalysed by uroporphyrin-III C-methyltransferase / precorrin-2 dehydrogenase / sirohydrochlorin ferrochelatase: cobA (CP984_33860); uroporphyrinogen III methyltransferase / synthase: CP984_21385.
Step 7: Precorrin 2 <=> Sirohydrochlorin. Precorrin 2 + NAD+ <=> Sirohydrochlorin + NADH + H+ (R03947, EC 1.3.1.76). Catalysed by uroporphyrin-III C-methyltransferase / precorrin-2 dehydrogenase / sirohydrochlorin ferrochelatase: cobA.
Step 8: Sirohydrochlorin <=> Siroheme. Siroheme + 2 H+ <=> Fe2+ + Sirohydrochlorin (R02864, EC 4.99.1.4). Catalysed by uroporphyrin-III C-methyltransferase / precorrin-2 dehydrogenase / sirohydrochlorin ferrochelatase: cobA.

[Reaction sequence 7]
Step 1: Chorismate <=> Anthranilate. Chorismate + Ammonia <=> Anthranilate + Pyruvate + H2O (R00985, EC 4.1.3.27). Catalysed by anthranilate synthase component I: CP984_09650, CP984_30730; anthranilate synthase component II: CP984_09645. Alternatively: Chorismate + L-Glutamine <=> Anthranilate + Pyruvate + L-Glutamate (R00986, EC 4.1.3.27). Catalysed by anthranilate synthase component I: CP984_09650, CP984_30730; anthranilate synthase component II: CP984_09645.
Step 2: Anthranilate <=> N-(5-Phospho-D-ribosyl)anthranilate. N-(5-Phospho-D-ribosyl)anthranilate + Diphosphate <=> Anthranilate + 5-Phospho-alpha-D-ribose 1-diphosphate (R01073, EC 2.4.2.18). Catalysed by anthranilate phosphoribosyltransferase: trpD (CP984_09635), trpD (CP984_30160).
Step 3: N-(5-Phospho-D-ribosyl)anthranilate <=> 1-(2-Carboxyphenylamino)-1-deoxy-D-ribulose 5-phosphate (R03509, EC 5.3.1.24). Catalysed by phosphoribosyl isomerase A: priA.
Step 4: 1-(2-Carboxyphenylamino)-1-deoxy-D-ribulose 5-phosphate <=> Indoleglycerol phosphate. 1-(2-Carboxyphenylamino)-1-deoxy-D-ribulose 5-phosphate <=> Indoleglycerol phosphate + CO2 + H2O (R03508, EC 4.1.1.48). Catalysed by indole-3-glycerol phosphate synthase: trpC (CP984_09630), trpC (CP984_30750).
Step 5: Indoleglycerol phosphate <=> L-Tryptophan. L-Serine + Indoleglycerol phosphate <=> L-Tryptophan + D-Glyceraldehyde 3-phosphate + H2O (R02722, EC 4.2.1.20). Catalysed by tryptophan synthase alpha chain: CP984_30765; tryptophan synthase beta chain: trpB (CP984_30760).

[Reaction sequence 8]
Step 1: Acetyl-CoA + Oxaloacetate <=> Citrate. Citrate + CoA <=> Acetyl-CoA + H2O + Oxaloacetate (R00351, EC 2.3.3.1, 2.3.3.5). Catalysed by citrate synthase: CP984_09940, CP984_09945, CP984_15740, CP984_26345; 2-methylcitrate synthase: CP984_02320.
Step 2: Citrate <=> cis-Aconitate. Citrate <=> cis-Aconitate + H2O (R01325, EC 4.2.1.3). Catalysed by aconitate hydratase A / 2-methylisocitrate dehydratase: acnA (CP984_08765).
Step 3: cis-Aconitate <=> Isocitrate. Isocitrate <=> cis-Aconitate + H2O (R01900, EC 4.2.1.3). Catalysed by aconitate hydratase A / 2-methylisocitrate dehydratase: acnA.
Step 4: Isocitrate <=> Glyoxylate. Isocitrate <=> Succinate + Glyoxylate (R00479, EC 4.1.3.1). Catalysed by isocitrate/methylisocitrate lyase: aceA (CP984_02305).
Step 5: Acetyl-CoA + Glyoxylate <=> (S)-Malate. (S)-Malate + CoA <=> Acetyl-CoA + H2O + Glyoxylate (R00472, EC 2.3.3.9). Catalysed by malate synthase: CP984_02310, CP984_07720.
Step 6: (S)-Malate <=> Oxaloacetate. (S)-Malate + NAD+ <=> Oxaloacetate + NADH + H+ (R00342, EC 1.1.1.37). Catalysed by malate dehydrogenase: CP984_15285.

[Reaction sequence 9]
Step 1: L-Aspartate <=> 4-Phospho-L-aspartate. ATP + L-Aspartate <=> ADP + 4-Phospho-L-aspartate (R00480, EC 2.7.2.4). Catalysed by aspartate kinase: CP984_18075, CP984_38275.
Step 2: 4-Phospho-L-aspartate <=> L-Aspartate 4-semialdehyde. L-Aspartate 4-semialdehyde + Orthophosphate + NADP+ <=> 4-Phospho-L-aspartate + NADPH + H+ (R02291, EC 1.2.1.11). Catalysed by aspartate-semialdehyde dehydrogenase: CP984_18070, CP984_26830, CP984_38270.
Step 3: L-Aspartate 4-semialdehyde <=> L-Homoserine. L-Homoserine + NAD+ <=> L-Aspartate 4-semialdehyde + NADH + H+ (R01773, EC 1.1.1.3). Catalysed by homoserine dehydrogenase: CP984_12575. Alternatively: L-Homoserine + NADP+ <=> L-Aspartate 4-semialdehyde + NADPH + H+ (R01775, EC 1.1.1.3). Catalysed by homoserine dehydrogenase: CP984_12575.
Step 4: L-Homoserine <=> O-Phospho-L-homoserine. ATP + L-Homoserine <=> ADP + O-Phospho-L-homoserine (R01771, EC 2.7.1.39). Catalysed by homoserine kinase: CP984_12565.
Step 5: O-Phospho-L-homoserine <=> L-Threonine. O-Phospho-L-homoserine + H2O <=> L-Threonine + Orthophosphate (R01466, EC 4.2.3.1). Catalysed by threonine synthase: CP984_01195, CP984_12570, CP984_16115.

[Reaction sequence 10 (genes listed for only part of it)]
Step 1: Geranylgeranyl diphosphate <=> Prephytoene diphosphate. 2 Geranylgeranyl diphosphate <=> Diphosphate + Prephytoene diphosphate (R02065, EC 2.5.1.32). Catalysed by 15-cis-phytoene synthase: hpnD (CP984_05725).
Step 2: Prephytoene diphosphate <=> 15-cis-Phytoene. Prephytoene diphosphate <=> Diphosphate + 15-cis-Phytoene (R04218, EC 2.5.1.32). Catalysed by 15-cis-phytoene synthase: hpnD.
Step 3: 15-cis-Phytoene <=> 15,9'-dicis-Phytofluene. Reaction R09653.
Step 4: 15,9'-dicis-Phytofluene <=> 9,15,9'-tricis-zeta-Carotene. Reaction R09654.
Step 5: 9,15,9'-tricis-zeta-Carotene <=> 9,9'-dicis-zeta-Carotene. Reaction R09655.
Step 6: 9,9'-dicis-zeta-Carotene <=> 7,9,9'-tricis-Neurosporene. Reaction R09656.
Step 7: 7,9,9'-tricis-Neurosporene <=> 7,9,7',9'-tetracis-Lycopene. Reaction R09658.
Step 8: 7,9,7',9'-tetracis-Lycopene <=> Lycopene. Reaction R07512.
Step 9: From the product of step 2: 15-cis-Phytoene <=> all-trans-Phytofluene. 15-cis-Phytoene + Acceptor <=> all-trans-Phytofluene + Reduced acceptor (R09692, EC 1.3.99.28, 1.3.99.29, 1.3.99.31). Catalysed by phytoene desaturase: crtI (CP984_00935).
Step 10: all-trans-Phytofluene <=> all-trans-zeta-Carotene. all-trans-Phytofluene + Acceptor <=> all-trans-zeta-Carotene + Reduced acceptor (R04787, EC 1.3.99.28, 1.3.99.29, 1.3.99.31). Catalysed by phytoene desaturase: crtI.
Step 11: all-trans-zeta-Carotene <=> all-trans-Neurosporene. all-trans-zeta-Carotene + Reduced acceptor + Oxygen <=> all-trans-Neurosporene + 2 H2O + Acceptor (R04798, EC 1.3.99.26, 1.3.99.28, 1.3.99.31). Catalysed by phytoene desaturase: crtI.
Step 12: all-trans-Neurosporene <=> Lycopene. all-trans-Neurosporene + Reduced acceptor + Oxygen <=> Lycopene + Acceptor + 2 H2O (R04800, EC 1.3.99.26, 1.3.99.31). Catalysed by phytoene desaturase: crtI.

[Reaction sequence 11]
Step 1: Ammonia <=> L-Glutamine. ATP + L-Glutamate + Ammonia <=> ADP + Orthophosphate + L-Glutamine (R00253, EC 6.3.1.2). Catalysed by glutamine synthetase: CP984_05435, CP984_29640, glnA (CP984_29875), CP984_33410.
Step 2: L-Glutamine <=> Carbamoyl phosphate. 2 ATP + L-Glutamine + HCO3- + H2O <=> 2 ADP + Orthophosphate + L-Glutamate + Carbamoyl phosphate (R00575, EC 6.3.5.5). Catalysed by carbamoyl-phosphate synthase large subunit: CP984_34265; carbamoyl-phosphate synthase small subunit: CP984_34260.
Step 3: Carbamoyl phosphate <=> L-Citrulline. Carbamoyl phosphate + L-Ornithine <=> Orthophosphate + L-Citrulline (R01398, EC 2.1.3.3). Catalysed by ornithine carbamoyltransferase: argF (CP984_08955).
Step 4: L-Citrulline <=> N-(L-Arginino)succinate. ATP + L-Citrulline + L-Aspartate <=> AMP + Diphosphate + N-(L-Arginino)succinate (R01954, EC 6.3.4.5). Catalysed by argininosuccinate synthase: CP984_33775, CP984_40190.
Step 5: N-(L-Arginino)succinate <=> L-Arginine. N-(L-Arginino)succinate <=> Fumarate + L-Arginine (R01086, EC 4.3.2.1). Catalysed by argininosuccinate lyase: argH (CP984_33780).
Step 6: L-Arginine <=> CO2 + Ammonia. L-Arginine + 2 H2O <=> L-Ornithine + CO2 + 2 Ammonia (R13308, EC 3.5.3.27). Catalysed by arginine dihydrolase: CP984_09620, CP984_29400.

[Reaction sequence 12]
Step 1: L-Valine <=> 3-Methyl-2-oxobutanoic acid. Reaction R01214 (CP984_11500, CP984_33935), as in step 5 of reaction sequence 2.
Step 2: 3-Methyl-2-oxobutanoic acid <=> 2-Dehydropantoate. 5,10-Methylenetetrahydrofolate + 3-Methyl-2-oxobutanoic acid + H2O <=> Tetrahydrofolate + 2-Dehydropantoate (R01226, EC 2.1.2.11). Catalysed by 3-methyl-2-oxobutanoate hydroxymethyltransferase: panB (CP984_29580).
Step 3: 2-Dehydropantoate <=> (R)-Pantoate. (R)-Pantoate + NADP+ <=> 2-Dehydropantoate + NADPH + H+ (R02472, EC 1.1.1.169). Catalysed by 2-dehydropantoate 2-reductase: CP984_26375.
Step 4: New starting compound: L-Aspartate <=> beta-Alanine. L-Aspartate <=> beta-Alanine + CO2 (R00489, EC 4.1.1.11, 4.1.1.15). Catalysed by aspartate 1-decarboxylase: CP984_22205; glutamate decarboxylase: CP984_17345.
Step 5: (R)-Pantoate + beta-Alanine <=> Pantothenate. ATP + (R)-Pantoate + beta-Alanine <=> AMP + Diphosphate + Pantothenate (R02473, EC 6.3.2.1). Catalysed by pantoate--beta-alanine ligase: CP984_17110.

[Reaction sequence 13]
Step 1: 3-Methyl-2-oxobutanoic acid + Acetyl-CoA <=> alpha-Isopropylmalate. alpha-Isopropylmalate + CoA <=> Acetyl-CoA + 3-Methyl-2-oxobutanoic acid + H2O (R01213, EC 2.3.3.13). Catalysed by 2-isopropylmalate synthase: CP984_09625, CP984_11475, leuA (CP984_27495).
Step 2: alpha-Isopropylmalate <=> (2R,3S)-3-Isopropylmalate. alpha-Isopropylmalate <=> 2-Isopropylmaleate + H2O (R03968, EC 4.2.1.33). Catalysed by 3-isopropylmalate/(R)-2-methylmalate dehydratase large subunit: leuC (CP984_09535), leuC (CP984_11290); 3-isopropylmalate/(R)-2-methylmalate dehydratase small subunit: leuD (CP984_09540), leuD (CP984_11285). Then: (2R,3S)-3-Isopropylmalate <=> 2-Isopropylmaleate + H2O (R04001, EC 4.2.1.33). Catalysed by 3-isopropylmalate/(R)-2-methylmalate dehydratase large subunit: leuC; 3-isopropylmalate/(R)-2-methylmalate dehydratase small subunit: leuD.
Step 3: (2R,3S)-3-Isopropylmalate => 4-Methyl-2-oxopentanoate. (2R,3S)-3-Isopropylmalate + NAD+ <=> (2S)-2-Isopropyl-3-oxosuccinate + NADH + H+ (R04426, EC 1.1.1.85). Catalysed by 3-isopropylmalate dehydrogenase: CP984_11505. Then: 4-Methyl-2-oxopentanoate + CO2 <=> (2S)-2-Isopropyl-3-oxosuccinate (R01652). Non-enzymatic.

[Reaction sequence 14]
Step 1: D-Glucose 1-phosphate <=> dTDP-glucose. dTTP + D-Glucose 1-phosphate <=> Diphosphate + dTDP-glucose (R02328, EC 2.7.7.24). Catalysed by glucose-1-phosphate thymidylyltransferase: CP984_01880, CP984_03695, CP984_10785.
Step 2: dTDP-glucose <=> dTDP-4-oxo-6-deoxy-D-glucose. dTDP-glucose <=> dTDP-4-oxo-6-deoxy-D-glucose + H2O (R06513, EC 4.2.1.46). Catalysed by dTDP-glucose 4,6-dehydratase: rfbB (CP984_01885), CP984_08335, rfbB (CP984_10780).
Step 3: dTDP-4-oxo-6-deoxy-D-glucose <=> dTDP-4-dehydro-beta-L-rhamnose (R06514, EC 5.1.3.13). Catalysed by dTDP-4-dehydrorhamnose 3,5-epimerase: CP984_01895.
Step 4: dTDP-4-dehydro-beta-L-rhamnose <=> dTDP-L-rhamnose. dTDP-L-rhamnose + NADP+ <=> dTDP-4-dehydro-beta-L-rhamnose + NADPH + H+ (R02777, EC 1.1.1.133). Catalysed by dTDP-4-dehydrorhamnose reductase: rfbD (CP984_01890).

[Reaction sequence 15]
Step 1: Dimethylallyl diphosphate + Isopentenyl diphosphate <=> Geranyl diphosphate. Dimethylallyl diphosphate + Isopentenyl diphosphate <=> Diphosphate + Geranyl diphosphate (R01658, EC 2.5.1.1). Catalysed by geranylgeranyl diphosphate synthase, type I: CP984_00930, CP984_01655, CP984_05715, CP984_38200.
Step 2: Geranyl diphosphate + Isopentenyl diphosphate <=> trans,trans-Farnesyl diphosphate. Geranyl diphosphate + Isopentenyl diphosphate <=> Diphosphate + trans,trans-Farnesyl diphosphate (R02003, EC 2.5.1.10). Catalysed by geranylgeranyl diphosphate synthase, type I: CP984_00930, CP984_01655, CP984_05715, CP984_38200.
Step 3: trans,trans-Farnesyl diphosphate + Isopentenyl diphosphate <=> Geranylgeranyl diphosphate. trans,trans-Farnesyl diphosphate + Isopentenyl diphosphate <=> Diphosphate + Geranylgeranyl diphosphate (R02061, EC 2.5.1.29). Catalysed by geranylgeranyl diphosphate synthase, type I: CP984_00930, CP984_01655, CP984_05715, CP984_38200.

[Reaction sequence 16]
Step 1: L-Serine <=> O-Acetyl-L-serine. L-Serine + Acetyl-CoA <=> O-Acetyl-L-serine + CoA (R00586, EC 2.3.1.30). Catalysed by serine O-acetyltransferase: CP984_05590.
Step 2: O-Acetyl-L-serine + Hydrogen sulfide <=> L-Cysteine. O-Acetyl-L-serine + Hydrogen sulfide <=> L-Cysteine + Acetate (R00897, EC 2.5.1.47). Catalysed by cysteine synthase: CP984_05595, CP984_30700, CP984_34815.

[Reaction sequence 17 (genes listed for only part of it)]
Step 1: L-Glutamate <=> L-Glutamyl-tRNA(Glu). tRNA(Glu) + L-Glutamate + ATP <=> L-Glutamyl-tRNA(Glu) + Diphosphate + AMP (R05578, EC 6.1.1.17). Catalysed by glutamyl-tRNA synthetase: CP984_11385.
Step 2: L-Glutamyl-tRNA(Glu) <=> (S)-4-Amino-5-oxopentanoate. Reaction R04109 (CP984_21375), as in step 1 of reaction sequence 6.
Step 3: (S)-4-Amino-5-oxopentanoate <=> 5-Aminolevulinate. Reaction R02272 (hemL), as in step 2 of reaction sequence 6.
Step 4: 5-Aminolevulinate <=> Porphobilinogen. Reaction R00036 (hemB), as in step 3 of reaction sequence 6.
Step 5: Porphobilinogen <=> Hydroxymethylbilane. Reaction R00084 (hemC, CP984_10325, CP984_21380), as in step 4 of reaction sequence 6.
Step 6: Hydroxymethylbilane <=> Uroporphyrinogen III. Reaction R03165 (CP984_25335, CP984_21385), as in step 5 of reaction sequence 6.
Step 7: Uroporphyrinogen III <=> Coproporphyrinogen III. Uroporphyrinogen III <=> Coproporphyrinogen III + 4 CO2 (R03197, EC 4.1.1.37). Catalysed by uroporphyrinogen decarboxylase: hemE (CP984_08665).
Step 8: Coproporphyrinogen III <=> Protoporphyrinogen IX. Reaction R03220 or R06895.
Step 9: Protoporphyrinogen IX <=> Protoporphyrin. Protoporphyrinogen IX + 3 Oxygen <=> Protoporphyrin + 3 Hydrogen peroxide (R03222, EC 1.3.3.4). Catalysed by protoporphyrinogen/coproporphyrinogen III oxidase: hemG (CP984_08635), CP984_18015, CP984_35405, hemG (CP984_36845). Alternatively: Protoporphyrinogen IX + 3 Quinone <=> Protoporphyrin + 3 Hydroquinone (R09489, EC 1.3.5.3). Catalysed by menaquinone-dependent protoporphyrinogen oxidase: CP984_01510, CP984_01560.
Step 10: Protoporphyrin <=> Heme. Protoporphyrin + Fe2+ <=> Heme + 2 H+ (R00310, EC 4.98.1.1). Catalysed by protoporphyrin/coproporphyrin ferrochelatase: CP984_09850.

[Reaction sequence 18 (genes listed for only part of it)]
Step 1: GTP <=> 2,5-Diamino-6-(5-phospho-D-ribosylamino)pyrimidin-4(3H)-one. GTP + 4 H2O <=> Formate + 2,5-Diamino-6-(5-phospho-D-ribosylamino)pyrimidin-4(3H)-one + 2 Orthophosphate (R00425, EC 3.5.4.25). Catalysed by 3,4-dihydroxy 2-butanone 4-phosphate synthase / GTP cyclohydrolase II: CP984_34475.
Step 2: 2,5-Diamino-6-(5-phospho-D-ribosylamino)pyrimidin-4(3H)-one <=> 5-Amino-6-(5'-phosphoribosylamino)uracil. 2,5-Diamino-6-(5-phospho-D-ribosylamino)pyrimidin-4(3H)-one + H2O <=> 5-Amino-6-(5'-phosphoribosylamino)uracil + Ammonia (R03459, EC 3.5.4.26). Catalysed by diaminohydroxyphosphoribosylaminopyrimidine deaminase / 5-amino-6-(5-phosphoribosylamino)uracil reductase: ribD (CP984_34460).
Step 3: 5-Amino-6-(5'-phosphoribosylamino)uracil <=> 5-Amino-6-(5'-phospho-D-ribitylamino)uracil. 5-Amino-6-(5'-phospho-D-ribitylamino)uracil + NADP+ <=> 5-Amino-6-(5'-phosphoribosylamino)uracil + NADPH + H+ (R03458, EC 1.1.1.193). Catalysed by diaminohydroxyphosphoribosylaminopyrimidine deaminase / 5-amino-6-(5-phosphoribosylamino)uracil reductase: ribD.
Step 4: 5-Amino-6-(5'-phospho-D-ribitylamino)uracil <=> 5-Amino-6-(1-D-ribitylamino)uracil. Reaction R07280.
Step 5: New starting compound: D-Ribulose 5-phosphate <=> L-3,4-Dihydroxybutan-2-one 4-phosphate. D-Ribulose 5-phosphate <=> L-3,4-Dihydroxybutan-2-one 4-phosphate + Formate (R07281, EC 4.1.99.12). Catalysed by 3,4-dihydroxy 2-butanone 4-phosphate synthase / GTP cyclohydrolase II: CP984_34475.
Step 6: 5-Amino-6-(1-D-ribitylamino)uracil + L-3,4-Dihydroxybutan-2-one 4-phosphate <=> 6,7-Dimethyl-8-(D-ribityl)lumazine. 5-Amino-6-(1-D-ribitylamino)uracil + L-3,4-Dihydroxybutan-2-one 4-phosphate <=> 6,7-Dimethyl-8-(D-ribityl)lumazine + 2 H2O + Orthophosphate (R04457, EC 2.5.1.78). Catalysed by 6,7-dimethyl-8-ribityllumazine synthase: CP984_34480.
Step 7: 6,7-Dimethyl-8-(D-ribityl)lumazine <=> Riboflavin. 2 6,7-Dimethyl-8-(D-ribityl)lumazine <=> Riboflavin + 5-Amino-6-(1-D-ribitylamino)uracil (R00066, EC 2.5.1.9). Catalysed by riboflavin synthase: CP984_34465.
Step 8: Riboflavin <=> FMN. ATP + Riboflavin <=> ADP + FMN (R00549, EC 2.7.1.26). Catalysed by riboflavin kinase / FMN adenylyltransferase: CP984_10610.
Step 9: FMN <=> FAD. ATP + FMN <=> Diphosphate + FAD (R00161, EC 2.7.7.2). Catalysed by riboflavin kinase / FMN adenylyltransferase: CP984_10610.

[Reaction sequence 19 (genes listed for only part of it)]
Step 1: L-Aspartate <=> 4-Phospho-L-aspartate. Reaction R00480 (CP984_18075, CP984_38275), as in step 1 of reaction sequence 9.
Step 2: 4-Phospho-L-aspartate <=> L-Aspartate 4-semialdehyde. Reaction R02291 (CP984_18070, CP984_26830, CP984_38270), as in step 2 of reaction sequence 9.
Step 3: L-Aspartate 4-semialdehyde <=> (2S,4S)-4-Hydroxy-2,3,4,5-tetrahydrodipicolinate. L-Aspartate 4-semialdehyde + Pyruvate <=> (2S,4S)-4-Hydroxy-2,3,4,5-tetrahydrodipicolinate + H2O (R10147, EC 4.3.3.7). Catalysed by 4-hydroxy-tetrahydrodipicolinate synthase: CP984_00725, CP984_05975, dapA (CP984_10430), dapA (CP984_31480).
Step 4: (2S,4S)-4-Hydroxy-2,3,4,5-tetrahydrodipicolinate <=> 2,3,4,5-Tetrahydrodipicolinate. 2,3,4,5-Tetrahydrodipicolinate + NAD+ + H2O <=> (2S,4S)-4-Hydroxy-2,3,4,5-tetrahydrodipicolinate + NADH + H+ (R04198, EC 1.17.1.8). Catalysed by 4-hydroxy-tetrahydrodipicolinate reductase: CP984_10455. Alternatively: 2,3,4,5-Tetrahydrodipicolinate + NADP+ + H2O <=> (2S,4S)-4-Hydroxy-2,3,4,5-tetrahydrodipicolinate + NADPH + H+ (R04199, EC 1.17.1.8). Catalysed by 4-hydroxy-tetrahydrodipicolinate reductase: CP984_10455.
Step 5: 2,3,4,5-Tetrahydrodipicolinate <=> LL-2,6-Diaminoheptanedioate. Reaction R07613.
Step 6: LL-2,6-Diaminoheptanedioate <=> meso-2,6-Diaminoheptanedioate (R02735, EC 5.1.1.7). Catalysed by diaminopimelate epimerase: CP984_10165.
Step 7: meso-2,6-Diaminoheptanedioate <=> L-Lysine. meso-2,6-Diaminoheptanedioate <=> L-Lysine + CO2 (R00451, EC 4.1.1.20). Catalysed by diaminopimelate decarboxylase: lysA (CP984_12580), lysA (CP984_19135), CP984_20435, CP984_24675, CP984_32520, CP984_36185.

[Reaction sequence 20 (genes listed for only part of it)]
Step 1: Phosphoenolpyruvate + D-Erythrose 4-phosphate <=> 2-Dehydro-3-deoxy-D-arabino-heptonate 7-phosphate. Phosphoenolpyruvate + D-Erythrose 4-phosphate + H2O <=> 2-Dehydro-3-deoxy-D-arabino-heptonate 7-phosphate + Orthophosphate (R01826, EC 2.5.1.54). Catalysed by 3-deoxy-7-phosphoheptulonate synthase: CP984_09655, CP984_30305; 3-deoxy-7-phosphoheptulonate synthase: aroF (CP984_06575).
Step 2: 2-Dehydro-3-deoxy-D-arabino-heptonate 7-phosphate <=> 3-Dehydroquinate. 2-Dehydro-3-deoxy-D-arabino-heptonate 7-phosphate <=> 3-Dehydroquinate + Orthophosphate (R03083, EC 4.2.3.4). Catalysed by 3-dehydroquinate synthase: CP984_34200, aroB (CP984_40805).
Step 3: 3-Dehydroquinate <=> 3-Dehydroshikimate. 3-Dehydroquinate <=> 3-Dehydroshikimate + H2O (R03084, EC 4.2.1.10). Catalysed by 3-dehydroquinate dehydratase II: aroQ (CP984_34205).
Step 4: 3-Dehydroshikimate <=> Shikimate. Reaction R02413.

Name of this pathway: Biosynthesis of secondary metabolites - Streptomyces rimosus
KEGG pathway srim01110
Class: Pathway map
